One subsystem of 2014_09_30_DEAD (marichards/methanococcus), a genome-scale metabolic model of an organism or community that the file does not name: 4 reactions and 2 genes.
The model file names no subsystems; reactions are grouped by the subsystem or pathway that their identifiers have in BiGG, VMH, KEGG or MetaCyc, so a group may be only a fragment of its pathway.

- TTP + Glucose-1-phosphate -> PPi + dTDPglucose in the cytosol. dTTP:alpha-D-glucose-1-phosphate thymidylyltransferase (EC 2.7.7.24, 2.7.7.33), encoded by mmp1076.
- dTDPglucose -> H2O + dTDP-4-oxo-6-deoxy-D-glucose in the cytosol. dTDPglucose 4,6-hydro-lyase (EC 4.2.1.46), encoded by mmp1090.
- dTDP-4-oxo-6-deoxy-D-glucose -> dTDP-4-oxo-L-rhamnose in the cytosol. dTDP-4-dehydro-6-deoxy-D-glucose 3,5-epimerase (EC 5.1.3.13), no gene assigned.
- H + NADPH + dTDP-4-oxo-L-rhamnose -> NADP + dTDP-rhamnose in the cytosol. dTDP-6-deoxy-L-mannose:NADP+ 4-oxidoreductase (EC 1.1.1.133), no gene assigned.

Subsystem: Streptomycin biosynthesis